Model Exported from COBRA Toolbox (emilpaulitz/PCM): MetaCyc:L-isoleucine biosynthesis I (from threonine)
Organism: Arabidopsis thaliana
3 reactions and 9 genes.

1. L-Isoleucine:2-oxoglutarate aminotransferase (R02199), EC 2.6.1.42
   alpha-Ketoglutarate, 2-Oxoglutarate + H+, proton + L-Isoleucine <-> Glutamate + (S)-3-Methyl-2-oxopentanoic acid  (chloroplast)
   Genes: BCAT3 or ATBCAT-5 or lcl_NC_003074.8_prot_NP_001118802.1_6877 or lcl_NC_003074.8_prot_NP_566923.1_6876

2. (R)-2,3-Dihydroxy-3-methylpentanoate hydro-lyase (R05070), EC 4.2.1.9
   (R)-2,3-Dihydroxy-3-methylpentanoate -> H2O, water + (S)-3-Methyl-2-oxopentanoic acid  (chloroplast)
   Genes: AT3G23940 or lcl_NC_003074.8_prot_NP_001189959.1_4470 or lcl_NC_003074.8_prot_NP_189036.1_4469

3. pyruvate:2-oxobutanoate acetaldehydetransferase (decarboxylating) (R08648), EC 2.2.1.6
   Pyruvate + 2 H+, proton + 2-Oxobutanoate -> CO2, carbon dioxide + (S)-2-Aceto-2-hydroxybutanoate  (chloroplast)
   Genes: CSR1 or lcl_NC_003074.8_prot_NP_190425.1_6672